Cecum.out.p_ctg.gfa.seq.fa.len.linear.fa.bin.510 (ParkinsonLab/ChickenGIT_modeling): CDP-6-deoxy-D-gulose biosynthesis
Organism: an organism or community that the file does not name
5 reactions and 1 gene.

- Glucose-1-phosphate ⇌ D-glucose-6-phosphate in the cytosol. alpha-D-Glucose 1-phosphate 1,6-phosphomutase (EC 5.4.2.2, 2.7.5.1), encoded by sequence_1_1176593_1178155.
- Ribose 1-phosphate ⇌ ribose-5-phosphate in the cytosol. D-Ribose 1,5-phosphomutase (EC 5.4.2.2, 2.7.5.1), encoded by sequence_1_1176593_1178155.
- alpha-D-Hexose 1-phosphate ⇌ alpha-D-Hexose 6-phosphate in the cytosol. alpha-D-Hexose 1-phosphate 1,6-phosphomutase (EC 5.4.2.2, 2.7.5.1), encoded by sequence_1_1176593_1178155.
- Glucose-1-phosphate ⇌ beta-D-Glucose 6-phosphate in the cytosol. alpha-D-glucose 1,6-phosphomutase (EC 5.4.2.2, 2.7.5.1), encoded by sequence_1_1176593_1178155.
- Ribose 1-phosphate ⇌ alpha-D-Ribose 5-phosphate in the cytosol. D-Ribose 1,5-phosphomutase (EC 5.4.2.2, 2.7.5.1), encoded by sequence_1_1176593_1178155.